# Glycerolipid metabolism - Ruegeria sp. AD91A
KEGG pathway rua00561
Organism: Ruegeria sp. AD91A (Prokaryotes > Bacteria > Alphaproteobacteria > Ruegeria)
The steps and any description are KEGG's general ones. This genome's genes are matched to them by orthology.
Class: Metabolism > Lipid metabolism

Acylglycerol degradation (module M00098, partly present)
1. Triacylglycerol => 1,2-Diacyl-sn-glycerol. Triacylglycerol + H2O <=> 1,2-Diacyl-sn-glycerol + Fatty acid (R02250, EC 3.1.1.3). Catalysed by triacylglycerol lipase: D1823_18415.
2. 1,2-Diacyl-sn-glycerol => 1-Acylglycerol. 1,2-Diacyl-sn-glycerol + H2O <=> 1-Acylglycerol + Fatty acid (R02687, EC 3.1.1.3). Catalysed by triacylglycerol lipase: D1823_18415.
3. 1-Acylglycerol => Glycerol. Reaction R01351. No gene is listed for this step.

Further reactions
* sn-Glycerol 3-phosphate => 1-Acyl-sn-glycerol 3-phosphate. sn-Glycerol 3-phosphate + Acyl-CoA <=> 1-Acyl-sn-glycerol 3-phosphate + CoA (R00851, EC 2.3.1.15). Catalysed by glycerol-3-phosphate O-acyltransferase: D1823_12090.
* 1-Acyl-sn-glycerol 3-phosphate => Phosphatidate. Phosphatidate + CoA <=> 1-Acyl-sn-glycerol 3-phosphate + Acyl-CoA (R02241, EC 2.3.1.51). Catalysed by 1-acyl-sn-glycerol-3-phosphate acyltransferase: D1823_15520, D1823_12255.
* UDP-glucose => UDP-6-sulfoquinovose. UDP-glucose + Sulfite <=> UDP-6-sulfoquinovose + H2O (R05775, EC 3.13.1.1). Catalysed by UDP-sulfoquinovose synthase: D1823_11120.
* Glycerol => sn-Glycerol 3-phosphate. ATP + Glycerol <=> ADP + sn-Glycerol 3-phosphate (R00847, EC 2.7.1.30). Catalysed by glycerol kinase: glpK (D1823_15900).
* Acyl phosphate + sn-Glycerol 3-phosphate => 1-Acyl-sn-glycerol 3-phosphate. Acyl phosphate + sn-Glycerol 3-phosphate <=> 1-Acyl-sn-glycerol 3-phosphate + Orthophosphate (R12241, EC 2.3.1.275). Catalysed by acyl phosphate:glycerol-3-phosphate acyltransferase: plsY (D1823_12550).
* Digalactosyl-diacylglycerol => 1,2-Diacyl-3-beta-D-galactosyl-sn-glycerol. Digalactosyl-diacylglycerol + H2O <=> 1,2-Diacyl-3-beta-D-galactosyl-sn-glycerol + D-Galactose (R04470, EC 3.2.1.22). Catalysed by alpha-galactosidase: D1823_19590.
* D-Glyceraldehyde <=> D-Glycerate. D-Glyceraldehyde + NAD+ + H2O <=> D-Glycerate + NADH + H+ (R01752, EC 1.2.1.3). Catalysed by aldehyde dehydrogenase (NAD+): D1823_16210, D1823_16370, D1823_15940.
* D-Glycerate => 2-Phospho-D-glycerate. D-Glycerate + ATP <=> 2-Phospho-D-glycerate + ADP (R08572, EC 2.7.1.165). Catalysed by glycerate 2-kinase: D1823_01070.
* Acyl-[acyl-carrier protein] => Acyl phosphate. Acyl-[acyl-carrier protein] + Orthophosphate <=> Acyl phosphate + Acyl-carrier protein (R12240, EC 2.3.1.274). Catalysed by phosphate acyltransferase: plsX (D1823_03905).
